Triacylglycerol Metabolism TG(12:0/16:0/18:1(9Z)) (SMP0006863, PW007721)

Organism: Saccharomyces cerevisiae
Category: Metabolite Pathway / Metabolic

Summary
A triglyceride (TG, triacylglycerol, TAG, or triacylglyceride) is an ester derived from glycerol and three fatty acids. The biosynthesis of triacylglycerol is localized to the endoplasmic reticulum membrane and starts with glycerol 3-phosphate reacting with acyl-CoA through a glycerol-3-phosphate O-acyltransferase resulting in the release of lysophosphatidic acid (LPA). This, in turn, reacts with an acyl-CoA through a lipase complex resulting in the release of CoA and phosphatidic acid. Phosphatidic acid reacts with water through a phosphatidic acid phosphohydrolase 1 resulting in the release of a phosphate and a diacylglycerol. This reaction can be reversed through a CTP-dependent diacylglycerol kinase. The diacylglycerol reacts in the endoplasmic reticulum with an acyl-CoA through a diacylglycerol O-acyltransferase resulting in the release of coenzyme A and a triacylglycerol. Triacylglycerol metabolism begins with a reaction with water through lipase resulting in the release of a fatty acid, hydrogen ion, and a diacylglycerol. Diacylglycerol then reacts with a lipase 3 resulting in the release of a fatty acid and a monoacylglycerol. Monoacylglycerol reacts with monoglyceride lipase resulting in the release of a fatty acid in glycerol.

Reactions
1. long-chain fatty acyl-CoA + Glycerol 3-phosphate => Coenzyme A + LPA(12:0/0:0); enzyme: glycerol-3-phosphate O-acyltransferase / dihydroxyacetone phosphate acyltransferase (GPT2); EC 2.3.1.15,2.3.1.42
2. long-chain fatty acyl-CoA + LPA(12:0/0:0) => Coenzyme A + PA(12:0/18:1(9Z)); enzyme: oleoyl-CoA: lysophosphatidate acyltransferase (LOA1, ALE1, TGL4, SLC1, TGL5); EC 2.3.1.23,2.3.1.51
3. PA(12:0/18:1(9Z)) + Water => DG(12:0/18:1(9Z)/0:0) + Phosphate; enzyme: Phosphatidic acid phosphohydrolase 1 (PAH1); EC 3.1.3.4
4. DG(12:0/18:1(9Z)/0:0) + long-chain fatty acyl-CoA => Coenzyme A + TG(12:0/16:0/18:1(9Z)); enzyme: Diacylglycerol O-acyltransferase 1 (DGA1); EC 2.3.1.20,2.3.1.22
5. Water + TG(12:0/16:0/18:1(9Z)) => DG(12:0/18:1(9Z)/0:0) + Hydrogen Ion + Fatty Acid; enzyme: triacylglycerol lipase complex (TGL3, TGL4, TGL5, TGL1, TGL2); EC 3.1.1.13
6. Water + DG(12:0/18:1(9Z)/0:0) => Palmitic acid + Hydrogen Ion + MG(16:0/0:0/0:0); enzyme: Lipase 3 (TGL3); EC 3.1.1.3
7. Water + MG(16:0/0:0/0:0) => Glycerol + Palmitic acid + Hydrogen Ion; enzyme: Monoglyceride lipase (YJU3); EC 3.1.1.23
8. DG(12:0/18:1(9Z)/0:0) + MG(16:0/0:0/0:0) => TG(12:0/16:0/18:1(9Z))
9. DG(12:0/18:1(9Z)/0:0) + Cytidine triphosphate => PA(12:0/18:1(9Z)) + CDP + Hydrogen Ion; enzyme: CTP-dependent diacylglycerol kinase 1 (DGK1); EC 2.7.1.174
10. long-chain fatty acyl-CoA + Glycerol 3-phosphate => Coenzyme A + LPA(12:0/0:0); enzyme: Glycerol-3-phosphate O-acyltransferase (GPT2, SCT1); EC 2.3.1.15,2.3.1.42

Proteins
Lipase 3 (TGL3, P40308); Lipase 2 (TGL2, P54857); Lipase 5 (TGL5, Q12043); Lipase 4 (TGL4, P36165); Diacylglycerol O-acyltransferase 1 (DGA1, Q08650); Sterol esterase TGL1 (TGL1, P34163); Monoglyceride lipase (YJU3, P28321); Glycerol-3-phosphate O-acyltransferase 2 (GPT2, P36148); Glycerol-3-phosphate O-acyltransferase 1 (SCT1, P32784); acyl-CoA:lyso-phospholipid acyltransferase (ALE1, Q08548); Probable 1-acyl-sn-glycerol-3-phosphate acyltransferase (SLC1, P33333); Lysophosphatidic acid:oleoyl-CoA acyltransferase 1 (LOA1, Q06508); glycerol-3-phosphate O-acyltransferase / dihydroxyacetone phosphate acyltransferase (GPT2, P36148); CTP-dependent diacylglycerol kinase 1 (DGK1, Q12382); Phosphatidic acid phosphohydrolase 1 (PAH1, P32567)

Metabolites
CDP; Coenzyme A; Cytidine triphosphate; DG(12:0/18:1(9Z)/0:0); Fatty Acid; Glycerol; Glycerol 3-phosphate; Hydrogen Ion; LPA(12:0/0:0); MG(16:0/0:0/0:0); PA(12:0/18:1(9Z)); Palmitic acid; Phosphate; TG(12:0/16:0/18:1(9Z)); Water; long-chain fatty acyl-CoA

References
PMID 10515935, PMID 16916618, PMID 16267052, PMID 22345606, PMID 11544256, PMID 8196765, PMID 24374639, PMID 7608137, PMID 1332308, PMID 9169874, PMID 8972579, PMID 8203164, PMID 8408076, PMID 9169867